2702.518 (emmamglass/bacterialvaginosis_interactions): One carbon pool by folate
Organism: Gardnerella vaginalis
14 reactions and 9 genes.
The model file names no subsystems; reactions are grouped by the subsystem or pathway that their identifiers have in BiGG, VMH, KEGG or MetaCyc, so a group may be only a fragment of its pathway.
The model names genes by KEGG entries, such as lpil:LIP_0154. These are probably homologs, not this organism's own genes.

reaction | equation | compartment | EC | gene rule | PMID
rxn32228_c: 5-Formyltetrahydrofolate Cyclo-Ligase | 5-Formyltetrahydrofolate + ATP => ADP + Phosphate + 5-10-Methenyltetrahydrofolate | cytosol | 6.3.3.2 | lpil:LIP_0154 | -
rxn35246_c: Methenyltetrahydrofolate Cyclohydrolase | H+ + 10-Formyltetrahydrofolate <=> 5-10-Methenyltetrahydrofolate + H2O | cytosol | 3.5.4.9 | gvg:HMPREF0421_20985 | -
rxn32777_c: Methylenetetrahydrofolate Dehydrogenase (Nadp+) | NADPH + 5-10-Methenyltetrahydrofolate <=> 5-10-Methylenetetrahydrofolate + NADP | cytosol | 1.5.1.5 | gvg:HMPREF0421_20985 | -
rxn35346_c: 5-Methyltetrahydrofolate:Nad+ Oxidoreductase | NADH + H+ + 5-10-Methylenetetrahydrofolate <=> NAD + 5-Methyltetrahydrofolate | cytosol | 1.5.1.20 | gvh:HMPREF9231_0818 | -
rxn31870_c: 5,10-methylenetetrahydrofolate reductase (FADH)-(NADP) | NADPH + H+ + 5-10-Methylenetetrahydrofolate <=> NADP + 5-Methyltetrahydrofolate | cytosol | 1.5.1.20 | gvh:HMPREF9231_0818 | -
rxn35343_c: N2-Formyl-N1-(5-phospho-D-ribosyl)glycinamide formyltransferase | 2 H+ + Tetrahydrofolate + N-Formyl-GAR <=> H2O + 5-10-Methenyltetrahydrofolate + GAR | cytosol | 2.1.2.2 | gvg:HMPREF0421_20872 | -
rxn30128_c: 10-Formyltetrahydrofolate:L-methionyl-tRNA N-formyltransferase | 10-Formyltetrahydrofolate + L-Methionyl-tRNA <=> Tetrahydrofolate + N-Formylmethionyl-tRNA + H+ | cytosol | 2.1.2.9 | thep:DYI95_004580 or tmr:Tmar_0918 or gvh:HMPREF9231_0777 | -
rxn31923_c: Formate--Tetrahydrofolate Ligase | Formate + ATP + Tetrahydrofolate <=> ADP + Phosphate + 10-Formyltetrahydrofolate | cytosol | 6.3.4.3 | gvg:HMPREF0421_20275 | -
rxn12649_c: 5,6,7,8-Tetrahydrofolate:Nadp+ Oxidoreductase | Folate + 2 NADPH + 2 H+ <=> 2 NADP + Tetrahydrofolate | cytosol | 1.5.1.3 | gvg:HMPREF0421_20548 | -
rxn30104_c: 5,6,7,8-tetrahydrofolate:NADP+ oxidoreductase | NADP + Tetrahydrofolate <=> NADPH + H+ + Dihydrofolate | cytosol | 1.5.1.3 | gvg:HMPREF0421_20548 | -
rxn01601_c: Dihydrofolate:NAD+ oxidoreductase | Dihydrofolate + NAD <=> NADH + H+ + Folate | cytosol | 1.5.1.3 | gvg:HMPREF0421_20548 | -
rxn14120_c: 5,6,7,8-Tetrahydrofolate:NAD+ oxidoreductase | 2 NAD + Tetrahydrofolate <=> 2 NADH + 2 H+ + Folate | cytosol | 1.5.1.3 | gvg:HMPREF0421_20548 | -
rxn01602_c: Dihydrofolate:NADP+ oxidoreductase | NADP + Dihydrofolate <=> NADPH + H+ + Folate | cytosol | 1.5.1.3 | gvg:HMPREF0421_20548 | -
rxn32434_c: 5,6,7,8-Tetrahydrofolate:NAD+ oxidoreductase | NADH + H+ + Dihydrofolate <=> NAD + Tetrahydrofolate | cytosol | 1.5.1.3 | gvg:HMPREF0421_20548 | -

Genes: thep:DYI95_004580, tmr:Tmar_0918, gvh:HMPREF9231_0777, gvg:HMPREF0421_20275, gvg:HMPREF0421_20548, gvg:HMPREF0421_20985, lpil:LIP_0154, gvh:HMPREF9231_0818, gvg:HMPREF0421_20872